Zeatin biosynthesis in Escherichia coli BCE011 MS 01
Subsystem of AGORA2 Escherichia coli BCE011 MS 01, a genome-scale metabolic model of Escherichia coli BCE011 MS 01, version 2.01. It holds 3 reactions and 3 genes.

- ATP + Dimethylallyl diphosphate + H+ ⇌ Isopentenyladenosine-5-triphosphate + Diphosphate in the cytosol. 2-Isopentenyl-diphosphate:ATP delta2-isopentenyltransferase, encoded by WP_001414043.1 or ECBCE011MS01_RS16855.
- O-Acetyl-L-serine + trans-Zeatin ⇌ Acetate + H+ + Lupinate in the cytosol. O-Acetyl-L-serine acetate-lyase (adding N6-substituted adenine), encoded by WP_001413708.1.
- ADP + Dimethylallyl diphosphate + H+ ⇌ Isopnetenyladenosine-5-diphosphate + Diphosphate in the cytosol. 2-Isopentenyl-diphosphate:ADP delta2-isopentenyltransferase, encoded by ECBCE011MS01_RS16855 or WP_001414043.1.

Genes: WP_001414043.1, ECBCE011MS01_RS16855, WP_001413708.1